Pathway: Bacterial secretion system - Stenotrophomonas maltophilia R551-3
KEGG pathway smt03070
Organism: Stenotrophomonas maltophilia R551-3 (Prokaryotes > Bacteria > other Gammaproteobacteria > Stenotrophomonas)
Derived from the reference map by orthology, which does not show that the pathway is active here.
Class: Environmental Information Processing > Membrane transport

[Genes]
- Smal_1174: outer membrane efflux protein [K12340]
- Smal_3343: type I secretion outer membrane protein, TolC family [K12340]
- Smal_0556: general secretion pathway protein
- Smal_2211: general secretion pathway protein
- Smal_2202: conserved hypothetical protein [K02452]
- Smal_0547: type II secretion system protein [K02455]
- Smal_2209: general secretion pathway protein F [K02455]
- Smal_0548: general secretion pathway protein G [K02456]
- Smal_2215: general secretion pathway protein G [K02456]
- Smal_0549: general secretion pathway protein H [K02457]
- Smal_2203: general secretion pathway protein H [K02457]
- Smal_0550: type II secretory pathway pseudopilin [K02458]
- Smal_2204: general secretion pathway protein I [K02458]
- Smal_0551: general secretion pathway protein J [K02459]
- Smal_2205: type II secretion system protein J [K02459]
- Smal_0552: General secretion pathway protein K [K02460]
- Smal_2214: General secretion pathway protein K [K02460]
- Smal_0553: Fimbrial assembly family protein [K02461]
- Smal_2213: General secretion pathway L [K02461]
- Smal_0554: general secretion pathway protein M [K02462]
- Smal_2212: putative type II secretion system protein [K02462]
- Smal_0546: general secretory pathway protein E [K02454; EC 7.4.2.8]
- Smal_2210: general secretory pathway protein E [K02454; EC 7.4.2.8]
- Smal_3984: type II secretion system protein E [K02454; EC 7.4.2.8]
- Smal_1617: protein-export membrane protein SecD [K03072]
- Smal_1618: protein-export membrane protein SecF [K03074]
- Smal_0743: preprotein translocase, SecE subunit [K03073]
- Smal_2832: preprotein translocase, SecG subunit [K03075]
- Smal_0776: preprotein translocase, SecY subunit [K03076]
- Smal_1616: preprotein translocase, YajC subunit [K03210]
- Smal_4043: 60 kDa inner membrane insertion protein [K03217]
- Smal_0611: preprotein translocase, SecA subunit [K03070; EC 7.4.2.8]
- Smal_1546: signal recognition particle-docking protein FtsY [K03110]
- Smal_0135: protein-export protein SecB [K03071]
- Smal_1150: signal recognition particle protein [K03106; EC 3.6.5.4]
- Smal_3989: twin-arginine translocation protein, TatA/E family subunit [K03116]
- Smal_3988: twin-arginine translocation protein, TatB subunit [K03117]
- Smal_3987: Sec-independent protein translocase, TatC subunit [K03118]
- Smal_2444: Lytic transglycosylase catalytic [K03194]
- Smal_2443: Conjugal transfer protein TrbC [K03197]
- Smal_2442: type IV secretory pathway VirB3 family protein [K03198]
- Smal_2447: Conjugal transfer protein TrbG/VirB9/CagX [K03204]
- Smal_2439: TrbL/VirB6 plasmid conjugal transfer protein [K03201]
- Smal_2448: VirB8 family protein [K03203]
- Smal_2446: conjugation TrbI family protein [K03195]
- Smal_2441: type IV secretion/conjugal transfer ATPase, VirB4 family [K03199; EC 7.4.2.8]
- Smal_2445: P-type DNA transfer ATPase VirB11 [K03196; EC 7.4.2.8]
- Smal_2451: TRAG family protein [K03205; EC 7.4.2.8]
